Achromobacter xylosoxidans GCA_034424925.1 (cristalzucsd/Achromobacter_xylosoxidans): Reactions with no subsystem
Organism: Achromobacter xylosoxidans
19 reactions and 9 genes.

- 2 H+ + 2 Superoxide anion -> O2 + Hydrogen peroxide in the periplasm. Superoxide dismutase (EC 1.15.1.1), encoded by G_MDZ5617655__46__1 or G_MDZ5617655__46__1 or G_MDZ5614894__46__1 or G_MDZ5613146__46__1. Rhea 20696, 20699; KEGG R00275; MetaNetX MNXR104498.
- H2O + L alanylglycine <-> L-Alanine + Glycine in the cytoplasm. Aminopeptidase, no gene assigned.
- 0.000714625 10-Formyltetrahydrofolate [cytoplasm] + 0.000714625 Pyridoxal 5'-phosphate [cytoplasm] + 0.000492846 Two disacharide linked murein units, tripeptide crosslinked tetrapeptide (A2pm->D-ala) (middle of chain) [periplasm] + 0.192098 L-Threonine [cytoplasm] + 0.000714625 Reduced glutathione [cytoplasm] + 0.000714625 Thiamine diphosphate [cytoplasm] + 0.000255337 Nickel [cytoplasm] + 0.000546247 Manganese [cytoplasm] + 2.24322e-05 Molybdopterin guanine dinucleotide [cytoplasm] + 0.000714625 Siroheme [cytoplasm] + 0.279582 L-Serine [cytoplasm] + 0.176177 CTP [cytoplasm] + 0.000894083 Acetyl-CoA [cytoplasm] + 0.237993 L-Arginine [cytoplasm] + 0.315858 L-Aspartate [cytoplasm] + 0.00109567 Two linked disacharide tripeptide murein units (uncrosslinked, middle of chain) [periplasm] + 0.000714625 5-Methyltetrahydrofolate [cytoplasm] + 0.00586762 NAD+ [cytoplasm] + 0.00685773 Magnesium [cytoplasm] + 0.438244 L-Methionine [cytoplasm] + 0.010287 Ammonium [cytoplasm] + 0.000714625 Chorismate [cytoplasm] + 0.000269566 Zinc [cytoplasm] + 0.000714625 Ubiquinol-8 [cytoplasm] + 0.550902 L-Tyrosine [cytoplasm] + 0.0116256 L-Cysteine [cytoplasm] + 0.000714625 S-Adenosyl-L-methionine [cytoplasm] + 0.280834 L-Tryptophan [cytoplasm] + 0.111063 L-Lysine [cytoplasm] + 75.4606 ATP [cytoplasm] + 0.000714625 5,6,7,8-Tetrahydrofolate [cytoplasm] + 0.0197853 DTTP [cytoplasm] + 0.126409 Phosphatidylethanolamine (dihexadecanoyl, n-C16:0) [periplasm] + 0.0303372 Phosphatidylglycerol (dihexadecanoyl, n-C16:0) [periplasm] + 0.302691 Glycogen [cytoplasm] + 0.0417704 DCTP [cytoplasm] + 0.00842653 Cardiolipin (tetrahexadecanoyl, n-C16:0) [periplasm] + 0.000282021 Cardiolipin (tetraoctadec-11-enoyl, n-C18:1) [periplasm] + 0.00423127 Phosphatidylethanolamine (dioctadec-11-enoyl, n-C18:1) [periplasm] + 1.97629e-05 Co2+ [cytoplasm] + 0.0834495 UTP [cytoplasm] + 0.154303 Potassium [cytoplasm] + 0.00530832 Fe2+ [cytoplasm] + 0.0197611 DATP [cytoplasm] + 0.00143246 NADP+ [cytoplasm] + 0.169985 L-Glutamate [cytoplasm] + 0.385286 L-Isoleucine [cytoplasm] + 0.000714625 Heme O [cytoplasm] + 0.00438347 Two linked disacharide tetrapeptide murein units (uncrosslinked, middle of chain) [periplasm] + 0.0839953 L-Glutamine [cytoplasm] + 0.00101551 Phosphatidylglycerol (dioctadec-11-enoyl, n-C18:1) [periplasm] + 0.00617235 Iron (Fe3+) [cytoplasm] + 2.24322e-05 Molybdopterin cytosine dinucleotide [cytoplasm] + 0.166992 L-Alanine [cytoplasm] + 0.537977 L-Phenylalanine [cytoplasm] + 0.000714625 5,10-Methylenetetrahydrofolate [cytoplasm] + 0.000560476 Copper [cytoplasm] + 0.000176253 Undecaprenyl diphosphate [cytoplasm] + 0.0152015 KDO(2)-lipid IV(A) [extracellular] + 70.457 H2O [cytoplasm] + 0.00411464 Calcium [cytoplasm] + 0.0813022 Glycine [cytoplasm] + 9.93425e-05 Malonyl CoA [cytoplasm] + 0.00443805 Two disacharide linked murein units, tetrapeptide corsslinked tetrapeptide (A2pm->D-ala) (middle of chain) [periplasm] + 0.00411464 Chloride [cytoplasm] + 0.00802618 Phosphatidylethanolamine (dihexadec-9enoyl, n-C16:1) [periplasm] + 0.00822014 L-Histidine [cytoplasm] + 2.05534e-05 [2Fe-2S] iron-sulfur cluster [cytoplasm] + 0.000714625 Riboflavin [cytoplasm] + 0.00192628 Phosphatidylglycerol (dihexadec-9-enoyl, n-C16:1) [periplasm] + 0.00342926 Sulfate [cytoplasm] + 0.106617 Putrescine [cytoplasm] + 0.17603 GTP [cytoplasm] + 6.4092e-06 Biotin [cytoplasm] + 0.000714625 Protoheme [cytoplasm] + 0.00107354 NADPH [cytoplasm] + 0.241178 L-Valine [cytoplasm] + 0.319096 L-Proline [cytoplasm] + 5.53361e-06 Molybdate [cytoplasm] + 0.000205534 [4Fe-4S] iron-sulfur cluster [cytoplasm] + 0.000144207 NADH [cytoplasm] + 0.00184585 CoA [cytoplasm] + 0.192098 L-Asparagine [cytoplasm] + 0.315858 L-Leucine [cytoplasm] + 0.00054824 Three disacharide linked murein units (tetrapeptide crosslinked tetrapeptide (A2pm->D-ala) & tetrapeptide corsslinked tetrapeptide (A2pm->D-ala)) (middle of chain) [periplasm] + 0.0417354 DGTP [cytoplasm] + 0.000714625 FAD [cytoplasm] + 0.000314051 Succinyl-CoA [cytoplasm] + 0.000535079 Cardiolipin (tetrahexadec-9-enoyl, n-C16:1) [periplasm] -> 75.3772 H+ [cytoplasm] + 75.3772 ADP [cytoplasm] + 75.3741 Phosphate [cytoplasm] + 0.642056 Diphosphate [cytoplasm]. E. coli biomass objective function (iML1515) - core - with 75.37 GAM estimate, no gene assigned.
- H2O + Ala Gln <-> L-Glutamine + L-Alanine in the cytoplasm. Aminopeptidase, no gene assigned.
- H2O + Ala L glu L <-> L-Glutamate + L-Alanine in the cytoplasm. Aminopeptidase, no gene assigned.
- H2O + Ala His <-> L-Alanine + L-Histidine in the cytoplasm. Aminopeptidase, no gene assigned.
- H2O + Ala Leu <-> L-Alanine + L-Leucine in the cytoplasm. Aminopeptidase, no gene assigned.
- H2O + Ala L Thr L <-> L-Threonine + L-Alanine in the cytoplasm. Aminopeptidase, no gene assigned.
- H2O + Met L ala L <-> L-Methionine + L-Alanine in the cytoplasm. Aminopeptidase, no gene assigned.
- 0.000223 10-Formyltetrahydrofolate [cytoplasm] + 0.000223 Pyridoxal 5'-phosphate [cytoplasm] + 0.000605 Two disacharide linked murein units, tripeptide crosslinked tetrapeptide (A2pm->D-ala) (middle of chain) [periplasm] + 0.246506 L-Threonine [cytoplasm] + 0.000223 Adenosylcobalamin [cytoplasm] + 0.000223 Reduced glutathione [cytoplasm] + 0.000223 Thiamine diphosphate [cytoplasm] + 0.000307 Nickel [cytoplasm] + 0.000658 Manganese [cytoplasm] + 7e-06 Molybdopterin guanine dinucleotide [cytoplasm] + 0.000223 Siroheme [cytoplasm] + 0.209684 L-Serine [cytoplasm] + 0.129799 CTP [cytoplasm] + 0.000279 Acetyl-CoA [cytoplasm] + 0.28742 L-Arginine [cytoplasm] + 0.234232 L-Aspartate [cytoplasm] + 0.001345 Two linked disacharide tripeptide murein units (uncrosslinked, middle of chain) [periplasm] + 0.000223 5-Methyltetrahydrofolate [cytoplasm] + 0.001787 NAD+ [cytoplasm] + 0.008253 Magnesium [cytoplasm] + 0.149336 L-Methionine [cytoplasm] + 0.012379 Ammonium [cytoplasm] + 0.000223 Chorismate [cytoplasm] + 0.000324 Zinc [cytoplasm] + 0.000223 Ubiquinol-8 [cytoplasm] + 0.133993 L-Tyrosine [cytoplasm] + 0.088988 L-Cysteine [cytoplasm] + 0.000223 S-Adenosyl-L-methionine [cytoplasm] + 0.055234 L-Tryptophan [cytoplasm] + 0.333448 L-Lysine [cytoplasm] + 75.5522 ATP [cytoplasm] + 0.000223 5,6,7,8-Tetrahydrofolate [cytoplasm] + 0.024805 DTTP [cytoplasm] + 0.044164 Phosphatidylethanolamine (dihexadecanoyl, n-C16:0) [periplasm] + 0.010599 Phosphatidylglycerol (dihexadecanoyl, n-C16:0) [periplasm] + 0.154187 Glycogen [cytoplasm] + 0.025612 DCTP [cytoplasm] + 0.002944 Cardiolipin (tetrahexadecanoyl, n-C16:0) [periplasm] + 0.00118 Cardiolipin (tetraoctadec-11-enoyl, n-C18:1) [periplasm] + 0.008151 Core oligosaccharide lipid A [extracellular] + 0.017704 Phosphatidylethanolamine (dioctadec-11-enoyl, n-C18:1) [periplasm] + 2.4e-05 Co2+ [cytoplasm] + 0.140101 UTP [cytoplasm] + 0.18569 Potassium [cytoplasm] + 0.006388 Fe2+ [cytoplasm] + 0.024805 DATP [cytoplasm] + 0.000112 NADP+ [cytoplasm] + 0.255712 L-Glutamate [cytoplasm] + 0.006744 Spermidine [cytoplasm] + 0.282306 L-Isoleucine [cytoplasm] + 0.000223 Heme O [cytoplasm] + 0.005381 Two linked disacharide tetrapeptide murein units (uncrosslinked, middle of chain) [periplasm] + 0.255712 L-Glutamine [cytoplasm] + 0.004249 Phosphatidylglycerol (dioctadec-11-enoyl, n-C18:1) [periplasm] + 0.007428 Iron (Fe3+) [cytoplasm] + 7e-06 Molybdopterin cytosine dinucleotide [cytoplasm] + 0.499149 L-Alanine [cytoplasm] + 0.180021 L-Phenylalanine [cytoplasm] + 0.000223 5,10-Methylenetetrahydrofolate [cytoplasm] + 0.000223 2-Demethylmenaquinol 8 [cytoplasm] + 0.000674 Copper [cytoplasm] + 3e-06 Lipoate (protein bound) [cytoplasm] + 5.5e-05 Undecaprenyl diphosphate [cytoplasm] + 70.0288 H2O [cytoplasm] + 0.004952 Calcium [cytoplasm] + 0.595297 Glycine [cytoplasm] + 3.1e-05 Malonyl CoA [cytoplasm] + 0.005448 Two disacharide linked murein units, tetrapeptide corsslinked tetrapeptide (A2pm->D-ala) (middle of chain) [periplasm] + 0.000223 Menaquinol 8 [cytoplasm] + 0.004952 Chloride [cytoplasm] + 0.03435 Phosphatidylethanolamine (dihexadec-9enoyl, n-C16:1) [periplasm] + 0.092056 L-Histidine [cytoplasm] + 2.5e-05 [2Fe-2S] iron-sulfur cluster [cytoplasm] + 0.000223 Riboflavin [cytoplasm] + 0.008244 Phosphatidylglycerol (dihexadec-9-enoyl, n-C16:1) [periplasm] + 0.004126 Sulfate [cytoplasm] + 0.03327 Putrescine [cytoplasm] + 0.209121 GTP [cytoplasm] + 2e-06 Biotin [cytoplasm] + 0.000223 Protoheme [cytoplasm] + 0.000335 NADPH [cytoplasm] + 0.411184 L-Valine [cytoplasm] + 0.214798 L-Proline [cytoplasm] + 7e-06 Molybdate [cytoplasm] + 0.000248 [4Fe-4S] iron-sulfur cluster [cytoplasm] + 4.5e-05 NADH [cytoplasm] + 0.000168 CoA [cytoplasm] + 0.234232 L-Asparagine [cytoplasm] + 0.437778 L-Leucine [cytoplasm] + 0.000223 Enterochelin [cytoplasm] + 0.000673 Three disacharide linked murein units (tetrapeptide crosslinked tetrapeptide (A2pm->D-ala) & tetrapeptide corsslinked tetrapeptide (A2pm->D-ala)) (middle of chain) [periplasm] + 0.025612 DGTP [cytoplasm] + 0.000223 FAD [cytoplasm] + 9.8e-05 Succinyl-CoA [cytoplasm] + 0.00229 Cardiolipin (tetrahexadec-9-enoyl, n-C16:1) [periplasm] -> 75.3772 H+ [cytoplasm] + 75.3772 ADP [cytoplasm] + 75.3732 Phosphate [cytoplasm] + 0.749831 Diphosphate [cytoplasm]. E. coli biomass objective function (iML1515) - WT - with 75.37 GAM estimate, no gene assigned.
- H2O + Gly Met <-> L-Methionine + Glycine in the cytoplasm. Aminopeptidase, no gene assigned.
- H2O + Gly Gln <-> L-Glutamine + Glycine in the cytoplasm. Aminopeptidase, no gene assigned.
- 2 Reduced glutathione + Glutaredoxin (oxidized) -> Glutaredoxin (reduced) + Oxidized glutathione in the cytoplasm. Glutaredoxin reductase (EC 1.8.4.2), encoded by G_MDZ5616565__46__1. MetaNetX MNXR100431.
- Fused thiol:disulfide interchange protein (oxidized) + Reduced thioredoxin -> Fused thiol:disulfide interchange protein (reduced) + Oxidized thioredoxin in the cytoplasm. DsbD reductase, encoded by G_MDZ5618399__46__1 and G_MDZ5616565__46__1. MetaNetX MNXR97794.
- H+ + Hydrogen peroxide + NADH -> NAD+ + 2 H2O in the cytoplasm. NADH peroxidase (EC 1.11.1.1), encoded by G_MDZ5613531__46__1. Rhea 18510, 18511; KEGG R00090; MetaNetX MNXR101879.
- Protein disulfide isomerase II (oxidized) + 2 Reduced glutathione -> Protein disulfide isomerase II (reduced) + Oxidized glutathione in the periplasm. DsbC:glutathione thiotransferase, encoded by G_MDZ5618969__46__1. MetaNetX MNXR97793.
- Periplasmic disulfide isomerase/thiol-disulphide oxidase (oxidized) + 2 Reduced glutathione -> Oxidized glutathione + Periplasmic disulfide isomerase/thiol-disulphide oxidase (reduced) in the periplasm. DsbG:glutathione thiotransferase, encoded by G_MDZ5613315__46__1. MetaNetX MNXR97795.
- Pyruvate + H+ + Hydroxylamine -> H2O + Pyruvic oxime in the periplasm. Pyruvate oximation, spontaneous (no gene).
- O2 + Pyruvic oxime -> Pyruvate + 2 H+ + Nitrite in the periplasm. Pyruvic oxime dioxygenase, encoded by G_MDZ5615933__46__1.